EMBL GEMs Eremococcus coleocola DSM 15696: Inorganic Ion Transport and Metabolism
Organism: Eremococcus coleocola DSM 15696
15 reactions and 5 genes.
The model file names no subsystems; reactions are grouped by the subsystem or pathway that their identifiers have in BiGG, VMH, KEGG or MetaCyc, so a group may be only a fragment of its pathway.

1. Cadmium (+2) transport in via permease (no H+) (CD2tpp)
   Cadmium [periplasm] → Cadmium [cytosol]
   Genes: WP_028125575.1

2. Chloride transport out via proton antiport (2:1) (periplasm) (CLt3_2pp)
   H+ [cytosol] + 2 Chloride [periplasm] → 2 Chloride [cytosol] + H+ [periplasm]
   Genes: WP_051221186.1

3. Copper transport in via permease (no H+) (CU2tpp)
   Cu2+ [periplasm] → Cu2+ [cytosol]
   Genes: WP_028125575.1

4. Fe-enterobactin transport via ABC system (periplasm) (FEENTERabcpp), EC 3.6.3.34
   ATP [cytosol] + H2O [cytosol] + Fe-enterobactin [periplasm] → ADP [cytosol] + Fe-enterobactin [cytosol] + H+ [cytosol] + Phosphate [cytosol]

5. Fe-enterobactin reduction (Fe(III)-unloading) (FEENTERR1)
   FADH2 + 2 Fe-enterobactin → 2 Enterochelin + FAD + 2 Fe2+ + 2 H+  (cytosol)

6. Enterochelin transport (secretion periplasm) (FEENTERtex)
   Enterochelin [periplasm] + H+ [periplasm] → H+ [cytosol] + Enterochelin [extracellular space]

7. Potassium transport in via proton symport (periplasm) (Kt2pp)
   H+ [periplasm] + Potassium [periplasm] → H+ [cytosol] + Potassium [cytosol]
   Genes: WP_028124826.1

8. Magnesium (Mg+2) ABC transporter (ubtake, periplasm) (MG2uabcpp), EC 3.6.3.2
   ATP [cytosol] + H2O [cytosol] + Magnesium [periplasm] → ADP [cytosol] + H+ [cytosol] + Magnesium [cytosol] + Phosphate [cytosol]
   Genes: WP_028125440.1 or WP_051221276.1

9. Manganese transport in via permease (no H+) (MN2tpp)
   Mn2+ [periplasm] → Mn2+ [cytosol]
   Genes: WP_028125575.1

10. Ammonia reversible transport (periplasm) (NH4tpp)
   Ammonium [periplasm] ⇌ Ammonium [cytosol]
   Genes: none (spontaneous)

11. Phosphate transport via ABC system (uptake, periplasm) (PIuabcpp), EC 3.6.3.27
   ATP [cytosol] + H2O [cytosol] + Phosphate [periplasm] → ADP [cytosol] + H+ [cytosol] + 2 Phosphate [cytosol]

12. Salmochelin S4 Fe III transport via ABC system periplasm (SALCHS4FEabcpp)
   ATP [cytosol] + H2O [cytosol] + Salmochelin-S4-Fe-III [periplasm] → ADP [cytosol] + H+ [cytosol] + Phosphate [cytosol] + Salmochelin-S4-Fe-III [cytosol]

13. Salmochelin S4 Fe III reduction Fe III unloading (SALCHS4FER1)
   FADH2 + 2 Salmochelin-S4-Fe-III → FAD + 2 Fe2+ + 2 H+ + 2 Salmochelin-S4  (cytosol)

14. Salmochelin S4 transport secretion periplasm (SALCHS4tex)
   H+ [periplasm] + Salmochelin-S4 [periplasm] → H+ [cytosol] + Salmochelin-S4 [extracellular space]

15. Zinc transport in via permease (no H+) (ZN2tpp)
   Zinc [periplasm] → Zinc [cytosol]
   Genes: WP_028125575.1